SRR9275018.asm1 (Gibbons-Lab/2021_microbiome_course_data): Alanine and Aspartate Metabolism
Organism: an organism or community that the file does not name
7 reactions and 12 genes.
The model file names no subsystems; reactions are grouped by the subsystem or pathway that their identifiers have in BiGG, VMH, KEGG or MetaCyc, so a group may be only a fragment of its pathway.

reaction | equation | compartment | EC | gene rule | PMID
Alanine racemase | L-Alanine ⇌ D-Alanine | cytosol | 5.1.1.1 | k141_2_27 or k141_32_3 | -
L-alanine transaminase | 2-Oxoglutarate + L-Alanine ⇌ L-Glutamate + Pyruvate | cytosol | 2.6.1.2 | k141_10_82 or k141_2_218 or k141_41_77 or k141_44_5 | -
Aspartate transaminase | 2-Oxoglutarate + L-Aspartate ⇌ L-Glutamate + Oxaloacetate | cytosol | 2.6.1.1 | k141_2_218 or k141_37_41 or k141_41_172 or k141_41_77 or k141_44_5 | -
L-asparaginase | L-Asparagine + H2O → L-Aspartate + Ammonium | cytosol | 3.5.1.1, 3.5.1.38, 3.5.5.4 | k141_39_183 or k141_53_12 | -
Asparagine synthase (glutamine-hydrolysing) | L-Aspartate + ATP + L-Glutamine + H2O → AMP + L-Asparagine + L-Glutamate + H+ + Diphosphate | cytosol | 6.3.5.4 | k141_53_12 | -
L-aspartate oxidase | L-Aspartate + H2O + O2 → Hydrogen peroxide + Ammonium + Oxaloacetate | cytosol | 1.4.3.16, 1.4.3.2 | k141_18_66 | -
L-aspartase | L-Aspartate → Fumarate + Ammonium | cytosol | 4.3.1.1 | k141_9_16 | -